Pathway: Mismatch repair - Porphyrobacter sp. HT-58-2
KEGG pathway phz03430
Organism: Porphyrobacter sp. HT-58-2 (Prokaryotes > Bacteria > Alphaproteobacteria > Porphyrobacter)
Derived from the reference map by orthology, which does not show that the pathway is active here.
Class: Genetic Information Processing > Replication and repair

[Genes]
- CHX26_01625: DNA mismatch repair protein MutS [K03555]
- CHX26_10710: DNA mismatch repair endonuclease MutL [K03572]
- CHX26_12260: DNA helicase II [K03657; EC 5.6.2.4]
- CHX26_02855: exodeoxyribonuclease VII large subunit [K03601; EC 3.1.11.6]
- CHX26_10510: exodeoxyribonuclease VII small subunit [K03602; EC 3.1.11.6]
- recJ (CHX26_10395): single-stranded-DNA-specific exonuclease RecJ [K07462; EC 3.1.-.-]
- CHX26_03000: single-stranded DNA-binding protein [K03111]
- CHX26_08825: single-stranded DNA-binding protein [K03111]
- CHX26_15385: single-stranded DNA-binding protein [K03111]
- CHX26_11690: DNA polymerase III subunit alpha [K02337; EC 2.7.7.7]
- CHX26_11935: DNA polymerase III subunit beta [K02338; EC 2.7.7.7]
- CHX26_08340: DNA polymerase III subunit gamma/tau [K02343; EC 2.7.7.7]
- CHX26_03175: DNA polymerase III subunit delta [K02340; EC 2.7.7.7]
- CHX26_11070: DNA polymerase III subunit delta' [K02341; EC 2.7.7.7]
- CHX26_00630: hypothetical protein [K02342; EC 2.7.7.7]
- dnaQ (CHX26_02425): DNA polymerase III subunit epsilon [K02342; EC 2.7.7.7]
- CHX26_13490: DNA polymerase III subunit chi [K02339; EC 2.7.7.7]
- CHX26_11845: DNA ligase (NAD(+)) LigA [K01972; EC 6.5.1.2]
